2585118.3 (emmamglass/ProbioticsAndWomensHealth): Primary bile acid biosynthesis
Organism: Alistipes communis
4 reactions and 2 genes.
The model file names no subsystems; reactions are grouped by the subsystem or pathway that their identifiers have in BiGG, VMH, KEGG or MetaCyc, so a group may be only a fragment of its pathway.
Identifiers like mmed:Mame_02196 are KEGG genes, often of other species, which seem to stand in for this genome's matching genes.

1. Glycochenodeoxycholate amidohydrolase (rxn02795_c), EC 3.5.1.24
   Glycochenodeoxycholate + H2O <-> Glycine + Chenodiol  (cytosol)
   Genes: mmed:Mame_02196 or acou:A5CBH24_17950

2. Glycocholate amidohydrolase (rxn04068_c), EC 3.5.1.24
   Glycocholate + H2O <-> Cholate + Glycine  (cytosol)
   Genes: mmed:Mame_02196 or acou:A5CBH24_17950

3. Taurocholate amidohydrolase (rxn02015_c), EC 3.5.1.24
   Taurocholate + H2O <-> Taurine + Cholate  (cytosol)
   Genes: mmed:Mame_02196 or acou:A5CBH24_17950

4. chenodeoxycholoyltaurine amidohydrolase (rxn02796_c), EC 3.5.1.24, 3.5.1.74
   Taurochenodeoxycholate + H2O <-> Taurine + Chenodiol  (cytosol)
   Genes: mmed:Mame_02196 or acou:A5CBH24_17950

Genes: mmed:Mame_02196, acou:A5CBH24_17950